One subsystem of AGORA2 Staphylococcus aureus M0646, a genome-scale metabolic model of Staphylococcus aureus M0646, version 2.01: 20 reactions and 19 genes.

1. Deoxyribokinase, EC 2.7.1.15
   ATP + 2-deoxy-D-ribose => 2-deoxy-D-ribose 5-phosphate(2-) + ADP + H+  (cytosol)
   Genes: B709_RS10615
   Rhea 30874; KEGG R02750; MetaNetX MNXR97781

2. 2-Deoxy-D-ribose-5-phosphate acetaldehyde-lyase, EC 4.1.2.4
   2-deoxy-D-ribose 5-phosphate(2-) <=> Acetaldehyde + Glyceraldehyde 3-phosphate  (cytosol)
   Genes: B709_RS09925 or B709_RS06500
   MetaNetX MNXR50871

3. Transaldolase, EC 2.2.1.2
   Glyceraldehyde 3-phosphate + Sedoheptulose 7-phosphate <=> D-Erythrose 4-phosphate + D-Fructose 6-phosphate  (cytosol)
   Genes: 1214901.3.116_41.peg
   KEGG R01827; MetaNetX MNXR104715

4. Sedoheptulose 1,7-bisphosphate D-glyceraldehyde-3-phosphate-lyase, EC 4.1.2.13
   Sedoheptulose 1,7-bisphosphate <=> Dihydroxyacetone phosphate + D-Erythrose 4-phosphate  (cytosol)
   Genes: B709_RS06440 or B709_RS08785
   MetaNetX MNXR2186

5. Transketolase, EC 2.2.1.1
   D-Erythrose 4-phosphate + D-xylulose 5-phosphate(2-) <=> D-Fructose 6-phosphate + Glyceraldehyde 3-phosphate  (cytosol)
   Genes: 1214901.3.2358_42.peg
   KEGG R01830; MetaNetX MNXR104869

6. Transketolase, EC 2.2.1.1
   alpha-D-Ribose 5-phosphate + D-xylulose 5-phosphate(2-) <=> Glyceraldehyde 3-phosphate + Sedoheptulose 7-phosphate  (cytosol)
   Genes: 1214901.3.2358_42.peg
   MetaNetX MNXR104868

7. ATPSedoheptulose 7-phosphate 1-phosphotransferase, EC 2.7.1.11
   ATP + Sedoheptulose 7-phosphate => ADP + H+ + Sedoheptulose 1,7-bisphosphate  (cytosol)
   Genes: B709_RS04270
   MetaNetX MNXR4174

8. 2-Deoxy-D-Ribose 1-Phosphate 1, 5-Phosphomutase Ec:5.4.2.7
   2-Deoxy-D-ribose 1-phosphate <=> 2-deoxy-D-ribose 5-phosphate(2-)  (cytosol)
   Genes: B709_RS09930
   MetaNetX MNXR4396

9. glucose 6-phosphate dehydrogenase
   D-Glucose 6-phosphate + NADP+ => 6-phospho-D-glucono-1,5-lactone + H+ + NADPH  (cytosol)
   Genes: B709_RS17060

10. 6-Phosphogluconolactonase, EC 3.1.1.31
   6-phospho-D-glucono-1,5-lactone + H2O => 6-Phospho-D-gluconate + H+  (cytosol)
   Genes: 1214901.3.260_32.peg
   Rhea 12559; KEGG R02035; MetaNetX MNXR102539

11. Phosphogluconate Dehydrogenase, EC 1.1.1.351, 1.1.1.44
   6-Phospho-D-gluconate + NADP+ => CO2 + NADPH + D-ribulose 5-phosphate(2-)  (cytosol)
   Genes: 1214901.3.2585_18.peg
   Rhea 10119; KEGG R01528; MetaNetX MNXR100389

12. Ribulose 5-Phosphate 3-Epimerase, EC 5.1.3.1
   D-ribulose 5-phosphate(2-) <=> D-xylulose 5-phosphate(2-)  (cytosol)
   Genes: B709_RS15065
   KEGG R01529; MetaNetX MNXR104083

13. Ribose-5-Phosphate Isomerase, EC 5.3.1.6
   alpha-D-Ribose 5-phosphate <=> D-ribulose 5-phosphate(2-)  (cytosol)
   Genes: B709_RS07465
   MetaNetX MNXR104084

14. gluconokinase, EC 2.7.1.12
   ATP + D-gluconate => 6-Phospho-D-gluconate + ADP + H+  (cytosol)
   Genes: B709_RS08285
   Rhea 19436; KEGG R01737; MetaNetX MNXR100390

15. Phosphopentomutase, EC 5.4.2.-, 5.4.2.2, 5.4.2.7
   alpha-D-Ribose 1-phosphate <=> alpha-D-Ribose 5-phosphate  (cytosol)
   Genes: B709_RS09930
   MetaNetX MNXR103115

16. Phosphoribosylpyrophosphate Synthetase, EC 2.7.6.1
   ATP + alpha-D-Ribose 5-phosphate <=> AMP + H+ + 5-Phospho-alpha-D-ribose 1-diphosphate  (cytosol)
   Genes: B709_RS11550
   MetaNetX MNXR103215

17. Ribokinase, EC 2.7.1.15
   ATP + D-ribose => ADP + H+ + alpha-D-Ribose 5-phosphate  (cytosol)
   Genes: B709_RS10615
   MetaNetX MNXR103431

18. D-Ribulokinase, EC 2.7.1.47
   ATP + D-ribulose => ADP + H+ + D-ribulose 5-phosphate(2-)  (cytosol)
   Genes: B709_RS11880

19. L-ribulokinase (L-ribulose), EC 2.7.1.16
   ATP + L-Ribulose => ADP + H+ + L-Ribulose 5-phosphate  (cytosol)
   Genes: B709_RS11880
   MetaNetX MNXR5448

20. Xylitol Dehydrogenase (D-Xyulose-Forming), EC 1.1.1.9
   NAD+ + xylitol <=> H+ + NADH + D-xylulose  (cytosol)
   Genes: B709_RS10535 or B709_RS10555
   MetaNetX MNXR84426

Genes: B709_RS10615, B709_RS09925, B709_RS06500, B709_RS06440, B709_RS08785, B709_RS17060, 1214901.3.2585_18.peg, B709_RS08285, B709_RS04270, 1214901.3.260_32.peg, B709_RS09930, B709_RS11550, B709_RS11880, B709_RS15065, B709_RS07465, 1214901.3.116_41.peg, 1214901.3.2358_42.peg, B709_RS10535, B709_RS10555

Subsystem: Pentose phosphate pathway